complete metabolite info (LewisLabUCSD/celegans_reconciliation): amino sugar and nucleotide sugar metabolism, fructose and mannose metabolism
Organism: an organism or community that the file does not name
10 reactions and 8 genes.

- Alpha-D-mannose 1-phosphate [mitochondrion] ⇌ D-mannose-6-phosphate [extracellular space]. Phosphomannomutase (EC 5.4.2.8), encoded by F52B11.2. proteins: F52B11.2
- D-mannose-6-phosphate [extracellular space] ⇌ D-fructose-6-phosphate [nucleus]. Mannose-6-phosphate isomerase (EC 5.3.1.8), encoded by (C05C8.7) or (ZK632.4). proteins: C05C8.7, ZK632.4
- Alpha-D-mannose 1-phosphate ⇌ D-mannose-6-phosphate in the cytosol. Phosphomannomutase (EC 5.4.2.8), encoded by F52B11.2. proteins: F52B11.2
- D-mannose-6-phosphate [cytosol] ⇌ D-fructose-6-phosphate [mitochondrion]. Mannose-6-phosphate isomerase (EC 5.3.1.8), encoded by (C05C8.7) or (ZK632.4). proteins: C05C8.7, ZK632.4
- Alpha-D-mannose 1-phosphate ⇌ D-mannose-6-phosphate in the nucleus. Phosphomannomutase (EC 5.4.2.8), encoded by F52B11.2. proteins: F52B11.2
- Alpha-D-mannose 1-phosphate [cytosol] + proton [cytosol] + GTP [mitochondrion] → GDP-alpha-D-mannose [mitochondrion] + diphosphate [mitochondrion]. Mannose-1-phosphate guanylyltransferase (EC 2.7.7.13), encoded by Y47D9A.1. proteins: MONOMER909-4586
- Alpha-D-mannose 1-phosphate [mitochondrion] + proton [mitochondrion] + GTP [nucleus] → GDP-alpha-D-mannose [cytosol] + diphosphate [cytosol]. Mannose-1-phosphate guanylyltransferase (EC 2.7.7.13), encoded by (Y47D9A.1) or (tag-335). proteins: MONOMER909-4586, C42C1.5
- GDP-alpha-D-mannose [cytosol] → H2O [cytosol] + GDP-4-dehydro-6-deoxy-D-mannose [nucleus]. GDP-mannose 4,6-dehydratase (EC 4.2.1.47), encoded by (bre-1) or (gmd-2). PMID 20062796, 16650000. proteins: MONOMER909-2090, F56H6.5
- GDP-4-dehydro-6-deoxy-D-mannose [nucleus] + proton [mitochondrion] + NADPH [cytosol] → GDP-L-fucose [nucleus] + NADP+ [extracellular space]. GDP-L-fucose synthase (EC 1.1.1.271), encoded by ger-1. proteins: R01H2.5
- GDP-4-dehydro-6-deoxy-D-mannose [extracellular space] + proton [cytosol] + NADPH [mitochondrion] → GDP-L-fucose [extracellular space] + NADP+ [nucleus]. GDP-L-fucose synthase (EC 1.1.1.271), encoded by ger-1. proteins: R01H2.5